One subsystem of AGORA2 Bacillus cereus BDRD ST196, a genome-scale metabolic model of Bacillus cereus BDRD ST196, version 2.01: 4 reactions and 2 genes.

reaction | equation | compartment | EC | gene rule | PMID
Coniferyl aldehyde:NADP oxidoreductase | Coniferaldehyde + H2O + NADP+ <-> Ferulate + 2 H+ + NADPH | cytosol | - | BCERE0014_RS20600 or WP_002034196.1 | -
Coniferyl aldehyde:NAD oxidoreductase | Coniferaldehyde + H2O + NAD+ <-> Ferulate + 2 H+ + NADH | cytosol | - | WP_002034196.1 or BCERE0014_RS20600 | -
sinapoyl aldehyde:NADP oxidoreductase | H2O + NADP+ + Sinapaldehyde <-> 2 H+ + NADPH + Sinapate | cytosol | - | BCERE0014_RS20600 or WP_002034196.1 | -
sinapoyl aldehyde:NAD oxidoreductase | H2O + NAD+ + Sinapaldehyde <-> 2 H+ + NADH + Sinapate | cytosol | - | BCERE0014_RS20600 or WP_002034196.1 | -

Genes: BCERE0014_RS20600, WP_002034196.1

Subsystem: Phenylpropanoid biosynthesis